reduced_model_ZeLa_P2_Bio146 (LewisLabUCSD/iCHO3K): PYRUVATE METABOLISM
Organism: an organism or community that the file does not name
21 reactions and 32 genes.

1. hydroxyacylglutathione hydrolase, mitochondrial (GLYOXm), EC 3.1.2.6
   h2o + (r)-s-lactoylglutathionate(1-) -> proton + reduced glutathione + (r)-lactate  (mitochondrion)
   Genes: Hagh

2. lactaldehyde dehydrogenase, mitochondrial (LCADim)
   h2o + nicotinamide adenine dinucleotide + (s)-lactaldehyde -> 2 proton + nicotinamide adenine dinucleotide - reduced + (s)-lactate  (mitochondrion)
   Genes: Aldh6a1 or Aldh5a1 or Aldh4a1 or Aldh18a1 or Aldh2 or Aldh1b1

3. malic enzyme (NADP) (ME2), EC 1.1.1.40
   nicotinamide adenine dinucleotide phosphate + (s)-malate(2-) -> co2 + nicotinamide adenine dinucleotide phosphate - reduced + pyruvate  (cytosol)
   Genes: Me1

4. methyglyoxylate synthase 2 (from g3p) (MGSA2)
   glyceraldehyde 3-phosphate -> phosphate + methylglyoxal  (cytosol)

5. aldose reductase (methylglyoxal) (ALR2), EC 1.1.1, 1.1.1.-
   proton + nicotinamide adenine dinucleotide phosphate - reduced + methylglyoxal -> nicotinamide adenine dinucleotide phosphate + acetol cytosol  (cytosol)
   Genes: LOC100751755 or Akr1b1 or Akr1a1

6. aldose reductase (acetol) (ALR3)
   proton + nicotinamide adenine dinucleotide phosphate - reduced + acetol cytosol -> nicotinamide adenine dinucleotide phosphate + (s)-propane-1,2-diol  (cytosol)
   Genes: LOC100751755 or Akr1b1 or Akr1a1

7. alcohol dehydrogenase (L-1,2-propanediol) (ALCD21_L)
   nicotinamide adenine dinucleotide + (s)-propane-1,2-diol -> proton + nicotinamide adenine dinucleotide - reduced + (s)-lactaldehyde  (cytosol)
   Genes: LOC100767633 or LOC100756617 or LOC100760081 or LOC100767061 or Adh7 or Adh5 or Adhfe1 or LOC100773005

8. alcohol dehydrogenase (L-lactaldehyde) (ALCD22_L), EC 1.1.1.21, 1.1.1.6, 1.1.1.78
   nicotinamide adenine dinucleotide + (s)-lactaldehyde -> proton + nicotinamide adenine dinucleotide - reduced + methylglyoxal  (cytosol)
   Genes: LOC100767633 or LOC100756617 or LOC100760081 or LOC100767061 or Adh7 or Adh5 or Adhfe1 or LOC100773005

9. Glyoxylate Reductase (NADP+) (HMR_8501)
   proton + nicotinamide adenine dinucleotide phosphate - reduced + methylglyoxal -> nicotinamide adenine dinucleotide phosphate + (r)-lactaldehyde  (cytosol)
   Genes: Grhpr

10. alcohol dehydrogenase (D-lactaldehyde) (ALCD22_D)
   nicotinamide adenine dinucleotide + (r)-lactaldehyde -> proton + nicotinamide adenine dinucleotide - reduced + methylglyoxal  (cytosol)
   Genes: LOC100767633 or LOC100756617 or LOC100760081 or LOC100767061 or Adh7 or Adh5 or Adhfe1 or LOC100773005

11. D-lactaldehyde dehydrogenase (LALDD)
   nicotinamide adenine dinucleotide phosphate + (r)-lactaldehyde <-> proton + nicotinamide adenine dinucleotide phosphate - reduced + methylglyoxal  (cytosol)
   Genes: Grhpr

12. D-Lactaldehyde:NAD+ 1-oxidoreductase (LALDO2x), EC 1.1.1.78, 1.1.1.79
   proton + nicotinamide adenine dinucleotide - reduced + methylglyoxal -> nicotinamide adenine dinucleotide + (r)-lactaldehyde  (cytosol)
   Genes: Akr1b1

13. D-Lactaldehyde:NAD+ oxidoreductase (glutathione-formylating) (LALDO)
   nicotinamide adenine dinucleotide + reduced glutathione + (r)-lactaldehyde <-> proton + nicotinamide adenine dinucleotide - reduced + (r)-s-lactoylglutathionate(1-)  (cytosol)
   Genes: Adh5

14. hydroxyacylglutathione hydrolase (GLYOX), EC 3.1.2.6
   h2o + (r)-s-lactoylglutathionate(1-) -> proton + reduced glutathione + (r)-lactate  (cytosol)
   Genes: Hagh

15. lactaldehyde dehydrogenase (LCADi_D), EC 1.2.1.23, 1.2.1.3
   h2o + nicotinamide adenine dinucleotide + (r)-lactaldehyde -> 2 proton + nicotinamide adenine dinucleotide - reduced + (r)-lactate  (cytosol)
   Genes: LOC100756470 or Aldh1a3 or LOC100755596 or LOC100757658 or LOC100757371 or Aldh7a1 or Aldh9a1 or Aldh3b2 or Aldh1a2

16. Propane-1,2-diol:NAD+ 1-oxidoreductase (PPDOx)
   proton + nicotinamide adenine dinucleotide - reduced + (r)-lactaldehyde -> nicotinamide adenine dinucleotide + (r)-propane-1,2-diol  (cytosol)
   Genes: Akr1b1

17. alcohol dehydrogenase (D-1,2-propanediol) (ALCD21_D), EC 1.1.1.77
   nicotinamide adenine dinucleotide + (r)-propane-1,2-diol -> proton + nicotinamide adenine dinucleotide - reduced + (r)-lactaldehyde  (cytosol)
   Genes: LOC100767633 or LOC100756617 or LOC100760081 or LOC100767061 or Adh7 or Adh5 or Adhfe1 or LOC100773005

18. Propane-1,2-diol:NADP+ 1-oxidoreductase (PPDOy), EC 1.1.1
   proton + nicotinamide adenine dinucleotide phosphate - reduced + (r)-lactaldehyde -> nicotinamide adenine dinucleotide phosphate + (r)-propane-1,2-diol  (cytosol)
   Genes: Akr1a1 or LOC100757262 or Akr1b8 or Akr1b1

19. Propane-1, 2-Diol:NAD+ 1-Oxidoreductase (HMR_3855)
   proton + nicotinamide adenine dinucleotide phosphate - reduced + (s)-lactaldehyde -> nicotinamide adenine dinucleotide phosphate + (r)-propane-1,2-diol  (cytosol)
   Genes: Akr1b1 or Akr1b8

20. lactaldehyde dehydrogenase (LCADi), EC 1.2.1.22
   h2o + nicotinamide adenine dinucleotide + (s)-lactaldehyde -> 2 proton + nicotinamide adenine dinucleotide - reduced + (s)-lactate  (cytosol)
   Genes: LOC100756470 or Aldh1a3 or LOC100755596 or LOC100757658 or LOC100757371 or Aldh7a1 or Aldh9a1 or Aldh3b2 or Aldh1a2

21. pyruvate carboxylase (PCm), EC 6.4.1.1
   pyruvate + atp c10h12n5o13p3 + bicarbonate -> proton + oxaloacetate + adp c10h12n5o10p2 + phosphate  (mitochondrion)
   Genes: Pc